One subsystem of 211110.3 (emmamglass/PATHGENN), a genome-scale metabolic model of Streptococcus agalactiae NEM316: 8 reactions and 7 genes.
The model file names no subsystems; reactions are grouped by the subsystem or pathway that their identifiers have in BiGG, VMH, KEGG or MetaCyc, so a group may be only a fragment of its pathway.
Identifiers like san:gbs0858 are KEGG genes, often of other species, which seem to stand in for this genome's matching genes.

1. Hydroxymethylpyrimidine Kinase (Phosphorylating), EC 2.7.1.49
   Toxopyrimidine + ATP ⇌ ADP + H+ + 4-Amino-5-phosphomethyl-2-methylpyrimidine  (cytosol)
   Genes: san:gbs0858

2. Hydroxymethylpyrimidine Phosphokinase, EC 2.7.4.7
   4-Amino-5-phosphomethyl-2-methylpyrimidine + ATP ⇌ 4-Amino-2-methyl-5-diphosphomethylpyrimidine + ADP  (cytosol)
   Genes: san:gbs0858

3. Tmp-Ppase, EC 2.5.1.3
   4-Methyl-5--2-phosphoethyl-thiazole + H+ + 4-Amino-2-methyl-5-diphosphomethylpyrimidine ⇌ PPi + Thiamine phosphate  (cytosol)
   Genes: san:gbs0860

4. Rxnqt-4191.D, EC 3.1.3.-, 3.1.3.100, 3.1.3.2
   Thiamine phosphate + H2O → Phosphate + H+ + Thiamin  (cytosol)
   Genes: san:gbs1820 or psuu:Psuf_007680

5. Thiamine Pyrophosphokinase, EC 2.7.6.2
   Thiamin + ATP ⇌ AMP + TPP + H+  (cytosol)
   Genes: san:gbs1818

6. Thiamin Diphosphate Phosphohydrolase, EC 3.6.1.15
   H2O + TPP ⇌ Phosphate + H+ + Thiamine phosphate  (cytosol)
   Genes: san:gbs1820 or psuu:Psuf_007680

7. Thiamin Hydrolase, EC 3.5.99.2
   4-Methyl-5--2-hydroxyethyl-thiazole + Toxopyrimidine → H2O + Thiamin  (cytosol)
   Genes: san:gbs0857

8. Hydroxyethylthiazole Kinase, EC 2.7.1.50
   ATP + 4-Methyl-5--2-hydroxyethyl-thiazole ⇌ ADP + H+ + 4-Methyl-5--2-phosphoethyl-thiazole  (cytosol)
   Genes: san:gbs0859

Genes: san:gbs1818, san:gbs1820, psuu:Psuf_007680, san:gbs0858, san:gbs0857, san:gbs0860, san:gbs0859

Subsystem: Thiamine metabolism